superpathway of branched chain amino acid biosynthesis in an organism or community that the file does not name
Subsystem of BF_BR_Cellulose (itsamit/BovineGut), a genome-scale metabolic model of an organism or community that the file does not name. It holds 3 reactions.
The model file names no subsystems; reactions are grouped by the subsystem or pathway that their identifiers have in BiGG, VMH, KEGG or MetaCyc, so a group may be only a fragment of its pathway.

1. ketol-acid reductoisomerase (2-Acetolactate) (rxn08764_c0br), EC 1.1.1.86
   2-Aceto-2-hydroxybutanoate + NADPH + H+ → NADP + 2,3-Dihydroxy-3-methylvalerate  (c0br)
   Genes: unknown gene

2. (R)-2,3-Dihydroxy-3-methylbutanoate:NADP+ oxidoreductase (isomerizing) (rxn15466_c0br), EC 1.1.1.86
   (2R)-2,3-dihydroxy-3-methylbutanoate + NADP ⇌ NADPH + H+ + (2S)-2-hydroxy-2-methyl-3-oxobutanoate  (c0br)

3. (R)-2,3-Dihydroxy-3-methylbutanoate:NADP+ oxidoreductase (isomerizing) (rxn15466_c0bf), EC 1.1.1.86
   NADP + (2R)-2,3-dihydroxy-3-methylbutanoate ⇌ (2S)-2-hydroxy-2-methyl-3-oxobutanoate + NADPH + H+  (c0bf)